RPMI_8226 (SysBioChalmers/EnzymeConstrained_humanModels): Pentose and glucuronate interconversions
Organism: Homo sapiens
11 reactions and 10 genes.

- D-xylose + H+ + NADPH ⇌ NADP+ + xylitol in the cytosol. HMR_4592 (EC 1.1.1.21), encoded by AKR1B1.
- NAD+ + xylitol → H+ + L-xylulose + NADH in the cytosol. HMR_4591 (EC 1.1.1.15), encoded by PECR or MECR. PMID 13373783.
- H+ + L-xylulose + NADPH → NADP+ + xylitol in the cytosol. HMR_4590 (EC 1.1.1.10), encoded by DCXR. PMID 28341, 4397414, 6821187.
- NAD+ + xylitol → D-xylulose + H+ + NADH in the cytosol. HMR_4593 (EC 1.1.1.9), encoded by SORD.
- ADP + D-xylulose-5-phosphate + H+ ⇌ ATP + D-xylulose in the cytosol. HMR_4595 (EC 2.7.1.17), encoded by XYLB.
- H+ + L-xylulose + NADH ⇌ L-arabitol + NAD+ in the cytosol. HMR_8342, no gene assigned.
- H+ + L-arabinose + NADPH → L-arabitol + NADP+ in the cytosol. HMR_8341 (EC 1.1.1.21, 1.1.1.2), encoded by AKR7A2 or AKR1B1 or AKR1A1.
- glucuronate + H+ + NADPH ⇌ L-gulonate + NADP+ in the endoplasmic reticulum. HMR_8344, encoded by AKR1A1.
- H2O + UDP-glucuronate → D-glucuronate 1-phosphate + 2 H+ + UMP in the cytosol. HMR_8727 (EC 2.4.1.117), encoded by ALG5.
- H2O + UDP-glucuronate → glucuronate + H+ + UDP in the cytosol. HMR_8729 (EC 4.1.1.35), encoded by UXS1.
- glucuronate + H+ + NADPH ⇌ L-gulonate + NADP+ in the cytosol. HMR_6537 (EC 1.1.1.2), encoded by AKR1A1. PMID 1748675.

Genes: DCXR, PECR, MECR, AKR1B1, SORD, XYLB, AKR7A2, AKR1A1, ALG5, UXS1